Metabolic pathways - Mycobacterium shinjukuense (part 3 of 8)
KEGG pathway mshj01100
Organism: Mycobacterium shinjukuense (Prokaryotes > Bacteria > Actinomycetota > Mycobacterium)
Projected from a reference pathway through KEGG orthologs, so not all of it need apply to this organism.

Ornithine biosynthesis, glutamate => ornithine (module M00028, complete in this genome):
1. L-Glutamate <=> N-Acetyl-L-glutamate. Acetyl-CoA + L-Glutamate <=> CoA + N-Acetyl-L-glutamate (R00259, EC 2.3.1.1). Catalysed by amino-acid N-acetyltransferase: argA (MSHI_20990); glutamate N-acetyltransferase / amino-acid N-acetyltransferase: argJ (MSHI_15530).
2. N-Acetyl-L-glutamate <=> N-Acetyl-L-glutamate 5-phosphate. ATP + N-Acetyl-L-glutamate <=> ADP + N-Acetyl-L-glutamate 5-phosphate (R02649, EC 2.7.2.8). Catalysed by acetylglutamate kinase: argB (MSHI_15520).
3. N-Acetyl-L-glutamate 5-phosphate <=> N-Acetyl-L-glutamate 5-semialdehyde. N-Acetyl-L-glutamate 5-semialdehyde + Orthophosphate + NADP+ <=> N-Acetyl-L-glutamate 5-phosphate + NADPH + H+ (R03443, EC 1.2.1.38). Catalysed by N-acetyl-gamma-glutamyl-phosphate reductase: argC (MSHI_15540).
4. N-Acetyl-L-glutamate 5-semialdehyde <=> N-Acetylornithine. N-Acetylornithine + 2-Oxoglutarate <=> N-Acetyl-L-glutamate 5-semialdehyde + L-Glutamate (R02283, EC 2.6.1.11). Catalysed by acetylornithine/N-succinyldiaminopimelate aminotransferase: argD (MSHI_15510).
5. N-Acetylornithine <=> L-Ornithine. N-Acetylornithine + L-Glutamate <=> L-Ornithine + N-Acetyl-L-glutamate (R02282, EC 2.3.1.35). Catalysed by glutamate N-acetyltransferase / amino-acid N-acetyltransferase: argJ.

Guanine ribonucleotide biosynthesis, IMP => GDP,GTP (module M00050, complete in this genome):
1. IMP <=> Xanthosine 5'-phosphate. IMP + NAD+ + H2O <=> Xanthosine 5'-phosphate + NADH + H+ (R01130, EC 1.1.1.205). Catalysed by IMP dehydrogenase: guaB3 (MSHI_26440), guaB (MSHI_26450).
2. Xanthosine 5'-phosphate <=> GMP. ATP + Xanthosine 5'-phosphate + Ammonia <=> AMP + Diphosphate + GMP (R01230, EC 6.3.5.2). Catalysed by GMP synthase (glutamine-hydrolysing): guaA (MSHI_26320). Alternatively: ATP + Xanthosine 5'-phosphate + L-Glutamine + H2O <=> AMP + Diphosphate + GMP + L-Glutamate (R01231, EC 6.3.5.2). Catalysed by GMP synthase (glutamine-hydrolysing): guaA.
3. GMP <=> GDP. ATP + GMP <=> ADP + GDP (R00332, EC 2.7.4.8). Catalysed by guanylate kinase: gmk (MSHI_18450).
4. GDP <=> GTP. ATP + GDP <=> ADP + GTP (R00330, EC 2.7.4.6). Catalysed by nucleoside-diphosphate kinase: ndkA.

Pyrimidine ribonucleotide biosynthesis, UMP => UDP/UTP,CDP/CTP (module M00052, complete in this genome):
1. UMP <=> UDP. ATP + UMP <=> ADP + UDP (R00158, EC 2.7.4.22). Catalysed by uridylate kinase: pyrH (MSHI_22350).
2. UDP <=> UTP. ATP + UDP <=> ADP + UTP (R00156, EC 2.7.4.6). Catalysed by nucleoside-diphosphate kinase: ndkA.
3. UTP <=> CTP. ATP + UTP + Ammonia <=> ADP + Orthophosphate + CTP (R00571, EC 6.3.4.2). Catalysed by CTP synthase: pyrG (MSHI_14990). Alternatively: ATP + UTP + L-Glutamine + H2O <=> ADP + Orthophosphate + CTP + L-Glutamate (R00573, EC 6.3.4.2). Catalysed by CTP synthase: pyrG.
4. CTP <=> CDP. ATP + CDP <=> ADP + CTP (R00570, EC 2.7.4.6). Catalysed by nucleoside-diphosphate kinase: ndkA.

NAD biosynthesis, aspartate => quinolinate => NAD (module M00115, complete in this genome):
1. L-Aspartate <=> Iminoaspartate. L-Aspartate + Oxygen <=> Iminoaspartate + Hydrogen peroxide (R00481, EC 1.4.3.16). Catalysed by L-aspartate oxidase: nadB (MSHI_16140).
2. Iminoaspartate <=> Quinolinate. Quinolinate + 2 H2O + Orthophosphate <=> Iminoaspartate + Glycerone phosphate (R04292, EC 2.5.1.72). Catalysed by quinolinate synthase: nadA (MSHI_16150).
3. Quinolinate <=> Nicotinate D-ribonucleotide. Nicotinate D-ribonucleotide + Diphosphate + CO2 <=> Quinolinate + 5-Phospho-alpha-D-ribose 1-diphosphate (R03348, EC 2.4.2.19). Catalysed by nicotinate-nucleotide pyrophosphorylase (carboxylating): nadC (MSHI_16130).
4. Nicotinate D-ribonucleotide <=> Deamino-NAD+. ATP + Nicotinate D-ribonucleotide <=> Diphosphate + Deamino-NAD+ (R03005, EC 2.7.7.18). Catalysed by nicotinate-nucleotide adenylyltransferase: nadD (MSHI_07850).
5. Deamino-NAD+ <=> NAD+. ATP + Deamino-NAD+ + L-Glutamine + H2O <=> AMP + Diphosphate + NAD+ + L-Glutamate (R00257, EC 6.3.5.1). Catalysed by NAD+ synthase (glutamine-hydrolysing): nadE (MSHI_07750).

Coenzyme A biosynthesis, pantothenate => CoA (module M00120, complete in this genome):
1. Pantothenate <=> D-4'-Phosphopantothenate. ATP + Pantothenate <=> ADP + D-4'-Phosphopantothenate (R03018, EC 2.7.1.33). Catalysed by type I pantothenate kinase: coaA (MSHI_02970); type III pantothenate kinase: coaX (MSHI_38190).
2. D-4'-Phosphopantothenate <=> (R)-4'-Phosphopantothenoyl-L-cysteine. CTP + D-4'-Phosphopantothenate + L-Cysteine <=> CMP + Diphosphate + (R)-4'-Phosphopantothenoyl-L-cysteine (R04231, EC 6.3.2.5). Catalysed by phosphopantothenoylcysteine decarboxylase / phosphopantothenate---cysteine ligase: coaBC (MSHI_18430).
3. (R)-4'-Phosphopantothenoyl-L-cysteine <=> Pantetheine 4'-phosphate. (R)-4'-Phosphopantothenoyl-L-cysteine <=> Pantetheine 4'-phosphate + CO2 (R03269, EC 4.1.1.36). Catalysed by phosphopantothenoylcysteine decarboxylase / phosphopantothenate---cysteine ligase: coaBC.
4. Pantetheine 4'-phosphate <=> Dephospho-CoA. ATP + Pantetheine 4'-phosphate <=> Diphosphate + Dephospho-CoA (R03035, EC 2.7.7.3). Catalysed by pantetheine-phosphate adenylyltransferase: coaD (MSHI_07110).
5. Dephospho-CoA <=> CoA. ATP + Dephospho-CoA <=> ADP + CoA (R00130, EC 2.7.1.24). Catalysed by dephospho-CoA kinase: coaE (MSHI_15730).

Biotin biosynthesis, pimeloyl-ACP/CoA => biotin (module M00123, complete in this genome):
1. Pimeloyl-[acyl-carrier protein] <=> 8-Amino-7-oxononanoate. Pimeloyl-[acyl-carrier protein] + L-Alanine <=> 8-Amino-7-oxononanoate + Acyl-carrier protein + CO2 (R10124, EC 2.3.1.47). Catalysed by 8-amino-7-oxononanoate synthase: bioF1 (MSHI_16230).
2. New starting compound: Pimeloyl-CoA <=> 8-Amino-7-oxononanoate. Pimeloyl-CoA + L-Alanine <=> 8-Amino-7-oxononanoate + CoA + CO2 (R03210, EC 2.3.1.47). Catalysed by 8-amino-7-oxononanoate synthase: bioF1.
3. 8-Amino-7-oxononanoate <=> 7,8-Diaminononanoate. S-Adenosyl-L-methionine + 8-Amino-7-oxononanoate <=> S-Adenosyl-4-methylthio-2-oxobutanoate + 7,8-Diaminononanoate (R03231, EC 2.6.1.62). Catalysed by adenosylmethionine---8-amino-7-oxononanoate aminotransferase: bioA (MSHI_16240).
4. 7,8-Diaminononanoate <=> Dethiobiotin. ATP + 7,8-Diaminononanoate + CO2 <=> ADP + Orthophosphate + Dethiobiotin (R03182, EC 6.3.3.3). Catalysed by dethiobiotin synthetase: bioD (MSHI_16220).
5. Dethiobiotin <=> Biotin. Dethiobiotin + Sulfur donor + 2 S-Adenosyl-L-methionine + 2 e- + 2 H+ <=> Biotin + 2 L-Methionine + 2 5'-Deoxyadenosine (R01078, EC 2.8.1.6). Catalysed by biotin synthase: bioB (MSHI_16200).

Ergothioneine biosynthesis, bacteria, histidine => ergothioneine (module M01062, complete in this genome):
1. L-Glutamate + L-Cysteine <=> gamma-L-Glutamyl-L-cysteine. ATP + L-Glutamate + L-Cysteine <=> ADP + Orthophosphate + gamma-L-Glutamyl-L-cysteine (R00894, EC 6.3.2.2). Catalysed by glutamate---cysteine ligase: gshA (MSHI_37060); glutamate---cysteine ligase / carboxylate-amine ligase: MSHI_30090.
2. New starting compound: L-Histidine <=> Hercynine. L-Histidine + 3 S-Adenosyl-L-methionine + H+ <=> Hercynine + 3 S-Adenosyl-L-homocysteine (R01169, EC 2.1.1.44). Catalysed by L-histidine Nalpha-methyltransferase: egtD (MSHI_37090).
3. gamma-L-Glutamyl-L-cysteine + Hercynine <=> gamma-L-Glutamyl-S-(hercyn-2-yl)-L-cysteine S-oxide. Hercynine + gamma-L-Glutamyl-L-cysteine + Oxygen <=> gamma-L-Glutamyl-S-(hercyn-2-yl)-L-cysteine S-oxide + H2O (R11013, EC 1.14.99.50). Catalysed by gamma-glutamyl hercynylcysteine S-oxide synthase: egtB (MSHI_37070).
4. gamma-L-Glutamyl-S-(hercyn-2-yl)-L-cysteine S-oxide <=> S-(Hercyn-2-yl)-L-cysteine S-oxide. gamma-L-Glutamyl-S-(hercyn-2-yl)-L-cysteine S-oxide + H2O <=> S-(Hercyn-2-yl)-L-cysteine S-oxide + L-Glutamate (R11021, EC 3.5.1.118). Catalysed by gamma-glutamyl hercynylcysteine S-oxide hydrolase: egtC (MSHI_37080).
5. S-(Hercyn-2-yl)-L-cysteine S-oxide <=> Ergothioneine. S-(Hercyn-2-yl)-L-cysteine S-oxide + Reduced acceptor <=> Ergothioneine + Pyruvate + Ammonia + Acceptor (R11023, EC 4.4.1.36). Catalysed by hercynylcysteine S-oxide lyase: egtE (MSHI_37100).

Galactofuranan biosynthesis, decaprenyl phosphate + UDP-GlcNAc (+ dTDP-Rha/UDP-Galf) => GL-5 (module M00888, complete in this genome):
1. Decaprenol phosphate + UDP-N-acetyl-D-glucosamine <=> GlcNAc-pyrophosphoryldecaprenol. UDP-N-acetyl-D-glucosamine + Decaprenol phosphate <=> UMP + GlcNAc-pyrophosphoryldecaprenol (R12075, EC 2.7.8.35). Catalysed by UDP-GlcNAc:undecaprenyl-phosphate/decaprenyl-phosphate GlcNAc-1-phosphate transferase: wecA (MSHI_05270).
2. GlcNAc-pyrophosphoryldecaprenol + dTDP-L-rhamnose <=> Rhamnosyl-N-acetyl-glucosaminyl-decaprenyl diphosphate. dTDP-L-rhamnose + GlcNAc-pyrophosphoryldecaprenol <=> dTDP + Rhamnosyl-N-acetyl-glucosaminyl-decaprenyl diphosphate (R12077, EC 2.4.1.289). Catalysed by N-acetylglucosaminyl-diphospho-decaprenol L-rhamnosyltransferase: wbbL (MSHI_24960).
3. Rhamnosyl-N-acetyl-glucosaminyl-decaprenyl diphosphate + UDP-alpha-D-galactofuranose <=> Glycolipid 3. UDP-alpha-D-galactofuranose + Rhamnosyl-N-acetyl-glucosaminyl-decaprenyl diphosphate <=> UDP + Glycolipid 3 (R12078, EC 2.4.1.287). Catalysed by rhamnopyranosyl-N-acetylglucosaminyl-diphospho-decaprenol beta-1,3/1,4-galactofuranosyltransferase: MSHI_33940.
4. Glycolipid 3 <=> Glycolipid 4. UDP-alpha-D-galactofuranose + Glycolipid 3 <=> UDP + Glycolipid 4 (R12079, EC 2.4.1.287). Catalysed by rhamnopyranosyl-N-acetylglucosaminyl-diphospho-decaprenol beta-1,3/1,4-galactofuranosyltransferase: MSHI_33940.
5. Glycolipid 4 <=> Glycolipid 5. UDP-alpha-D-galactofuranose + Glycolipid 4 <=> UDP + Glycolipid 5 (R12080, EC 2.4.1.288). Catalysed by galactofuranosylgalactofuranosylrhamnosyl-N-acetylglucosaminyl-diphospho-decaprenol beta-1,5/1,6-galactofuranosyltransferase: glfT2 (MSHI_34190).

GABA (gamma-Aminobutyrate) shunt (module M00027, complete in this genome):
1. L-Glutamate <=> 4-Aminobutanoate. L-Glutamate <=> 4-Aminobutanoate + CO2 (R00261, EC 4.1.1.15). Catalysed by glutamate decarboxylase: gadB (MSHI_26580).
2. 4-Aminobutanoate <=> Succinate semialdehyde. 4-Aminobutanoate + 2-Oxoglutarate <=> Succinate semialdehyde + L-Glutamate (R01648, EC 2.6.1.19). Catalysed by 4-aminobutyrate aminotransferase / (S)-3-amino-2-methylpropionate transaminase / 5-aminovalerate transaminase: gabT (MSHI_19500).
3. Succinate semialdehyde <=> Succinate. Succinate semialdehyde + NAD+ + H2O <=> Succinate + NADH + H+ (R00713, EC 1.2.1.16). Catalysed by succinate-semialdehyde dehydrogenase / glutarate-semialdehyde dehydrogenase: gabD2 (MSHI_14630), MSHI_26010, gabD1 (MSHI_32460). Alternatively: Succinate semialdehyde + NADP+ + H2O <=> Succinate + NADPH + H+ (R00714, EC 1.2.1.16, 1.2.1.79). Catalysed by succinate-semialdehyde dehydrogenase / glutarate-semialdehyde dehydrogenase: gabD2, MSHI_26010, gabD1.

Adenine ribonucleotide biosynthesis, IMP => ADP,ATP (module M00049, complete in this genome):
1. IMP <=> N6-(1,2-Dicarboxyethyl)-AMP. GTP + IMP + L-Aspartate <=> GDP + Orthophosphate + N6-(1,2-Dicarboxyethyl)-AMP (R01135, EC 6.3.4.4). Catalysed by adenylosuccinate synthase: purA (MSHI_30710).
2. N6-(1,2-Dicarboxyethyl)-AMP <=> AMP. N6-(1,2-Dicarboxyethyl)-AMP <=> Fumarate + AMP (R01083, EC 4.3.2.2). Catalysed by adenylosuccinate lyase: purB.
3. AMP <=> ADP. ATP + AMP <=> 2 ADP (R00127, EC 2.7.4.3). Catalysed by adenylate kinase: adk (MSHI_27080).
4. ADP <=> ATP. ATP + NDP <=> ADP + Nucleoside triphosphate (R00331, EC 2.7.4.6). Catalysed by nucleoside-diphosphate kinase: ndkA.

Assimilatory sulfate reduction, sulfate => H2S (module M00176, complete in this genome):
1. Sulfate <=> Adenylyl sulfate. ATP + Sulfate <=> Diphosphate + Adenylyl sulfate (R00529, EC 2.7.7.4). Catalysed by bifunctional enzyme CysN/CysC: cysNC (MSHI_05070); sulfate adenylyltransferase subunit 2: cysD (MSHI_05060).
2. Adenylyl sulfate <=> 3'-Phosphoadenylyl sulfate. ATP + Adenylyl sulfate <=> ADP + 3'-Phosphoadenylyl sulfate (R00509, EC 2.7.1.25). Catalysed by bifunctional enzyme CysN/CysC: cysNC.
3. 3'-Phosphoadenylyl sulfate <=> Sulfite. Thioredoxin + 3'-Phosphoadenylyl sulfate <=> Thioredoxin disulfide + Sulfite + Adenosine 3',5'-bisphosphate (R02021, EC 1.8.4.8). Catalysed by phosphoadenosine phosphosulfate reductase: cysH (MSHI_08130).
4. Sulfite <=> Hydrogen sulfide. Hydrogen sulfide + 6 Oxidized ferredoxin + 3 H2O <=> Sulfite + 6 Reduced ferredoxin + 6 H+ (R00859, EC 1.8.7.1). Catalysed by sulfite reductase (ferredoxin): sir (MSHI_08140).

UDP-Glc biosynthesis, Glc => UDP-Glc (module M00549, complete in this genome):
1. alpha-D-Glucose <=> alpha-D-Glucose 6-phosphate. Reaction R01786 (MSHI_27830), as in step 1 of module M00001. Alternatively: Reaction R02189 (ppgK), as in step 1 of module M00001.
2. alpha-D-Glucose 6-phosphate <=> D-Glucose 1-phosphate. D-Glucose 1-phosphate <=> alpha-D-Glucose 6-phosphate (R00959, EC 5.4.2.2). Catalysed by phosphoglucomutase: pgmA (MSHI_23080).
3. D-Glucose 1-phosphate <=> UDP-glucose. UTP + D-Glucose 1-phosphate <=> Diphosphate + UDP-glucose (R00289, EC 2.7.7.9). Catalysed by UTP--glucose-1-phosphate uridylyltransferase: galU (MSHI_01730).

Glycine cleavage system (module M00621, complete in this genome):
1. Glycine + Lipoylprotein <=> [Protein]-S8-aminomethyldihydrolipoyllysine + CO2 (R03425, EC 1.4.4.2). Catalysed by glycine cleavage system P protein (glycine dehydrogenase): gcvP_1 (MSHI_13640), gcvP_2 (MSHI_36030).
2. [Protein]-S8-aminomethyldihydrolipoyllysine + Tetrahydrofolate <=> Dihydrolipoylprotein + 5,10-Methylenetetrahydrofolate + Ammonia (R04125, EC 2.1.2.10). Catalysed by glycine cleavage system T protein (aminomethyltransferase): gcvT (MSHI_10590).
3. Dihydrolipoylprotein <=> Lipoylprotein. Dihydrolipoylprotein + NAD+ <=> Lipoylprotein + NADH + H+ (R03815, EC 1.8.1.4). Catalysed by dihydrolipoyl dehydrogenase: lpdC.
4. From the substrate of step 2: Glycine + Tetrahydrofolate <=> Ammonia + 5,10-Methylenetetrahydrofolate. Glycine + Tetrahydrofolate + NAD+ <=> 5,10-Methylenetetrahydrofolate + Ammonia + CO2 + NADH + H+ (R01221, EC 1.4.1.27). Catalysed by glycine cleavage system P protein (glycine dehydrogenase): gcvP_1, gcvP_2; dihydrolipoyl dehydrogenase: lpdC; glycine cleavage system T protein (aminomethyltransferase): gcvT; glycine cleavage system H protein: gcvH (MSHI_13690).

Leucine biosynthesis, 2-oxoisovalerate => 2-oxoisocaproate (module M00432, complete in this genome):
1. 3-Methyl-2-oxobutanoic acid + Acetyl-CoA <=> alpha-Isopropylmalate. alpha-Isopropylmalate + CoA <=> Acetyl-CoA + 3-Methyl-2-oxobutanoic acid + H2O (R01213, EC 2.3.3.13). Catalysed by 2-isopropylmalate synthase: leuA (MSHI_36960).
2. alpha-Isopropylmalate => (2R,3S)-3-Isopropylmalate. alpha-Isopropylmalate <=> 2-Isopropylmaleate + H2O (R03968, EC 4.2.1.33). Catalysed by 3-isopropylmalate/(R)-2-methylmalate dehydratase large subunit: leuC (MSHI_06900); 3-isopropylmalate/(R)-2-methylmalate dehydratase small subunit: leuD (MSHI_06910). Then: (2R,3S)-3-Isopropylmalate <=> 2-Isopropylmaleate + H2O (R04001, EC 4.2.1.33). Catalysed by 3-isopropylmalate/(R)-2-methylmalate dehydratase large subunit: leuC; 3-isopropylmalate/(R)-2-methylmalate dehydratase small subunit: leuD.
3. (2R,3S)-3-Isopropylmalate <=> 4-Methyl-2-oxopentanoate. (2R,3S)-3-Isopropylmalate + NAD+ <=> (2S)-2-Isopropyl-3-oxosuccinate + NADH + H+ (R04426, EC 1.1.1.85). Catalysed by 3-isopropylmalate dehydrogenase: leuB (MSHI_06840). Then: 4-Methyl-2-oxopentanoate + CO2 <=> (2S)-2-Isopropyl-3-oxosuccinate (R01652). Non-enzymatic.

dTDP-L-Rha biosynthesis, Glc-1P => dTDP-L-Rha (module M00793, complete in this genome):
1. D-Glucose 1-phosphate <=> dTDP-glucose. dTTP + D-Glucose 1-phosphate <=> Diphosphate + dTDP-glucose (R02328, EC 2.7.7.24). Catalysed by glucose-1-phosphate thymidylyltransferase: rmlA (MSHI_31430).
2. dTDP-glucose <=> dTDP-4-oxo-6-deoxy-D-glucose. dTDP-glucose <=> dTDP-4-oxo-6-deoxy-D-glucose + H2O (R06513, EC 4.2.1.46). Catalysed by dTDP-glucose 4,6-dehydratase: MSHI_16580, rmlB1 (MSHI_26890).
3. dTDP-4-oxo-6-deoxy-D-glucose <=> dTDP-4-dehydro-beta-L-rhamnose (R06514, EC 5.1.3.13). Catalysed by dTDP-4-dehydrorhamnose 3,5-epimerase: rmlC (MSHI_26900).
4. dTDP-4-dehydro-beta-L-rhamnose <=> dTDP-L-rhamnose. dTDP-L-rhamnose + NADP+ <=> dTDP-4-dehydro-beta-L-rhamnose + NADPH + H+ (R02777, EC 1.1.1.133). Catalysed by dTDP-4-dehydrorhamnose reductase: rmlD (MSHI_24970).

Glycogen biosynthesis, glucose-1P => glycogen/starch (module M00854, complete in this genome):
1. D-Glucose 1-phosphate <=> UDP-glucose. Reaction R00289 (galU), as in step 3 of module M00549.
2. UDP-glucose <=> Amylose. UDP-glucose + Amylose <=> UDP + Amylose (R00292, EC 2.4.1.11). Catalysed by glycogen synthase: MSHI_06510.
3. From the substrate of step 1: D-Glucose 1-phosphate <=> ADP-glucose. ATP + D-Glucose 1-phosphate <=> Diphosphate + ADP-glucose (R00948, EC 2.7.7.27). Catalysed by glucose-1-phosphate adenylyltransferase: glgC (MSHI_04210).
4. ADP-glucose <=> Amylose. Reaction R02421. No gene is listed for this step.
5. Amylose <=> Starch (R02110, EC 2.4.1.18). Catalysed by 1,4-alpha-glucan branching enzyme: glgB (MSHI_05510); 1,4-alpha-glucan branching enzyme: MSHI_06520.

Lipoic acid biosynthesis, plants and bacteria, octanoyl-ACP => dihydrolipoyl-E2/H (module M00881, complete in this genome):
1. Octanoyl-[acp] <=> [Lipoyl-carrier protein E2]-N6-octanoyl-L-lysine. Octanoyl-[acp] + Lipoyl-carrier protein E2 <=> [Lipoyl-carrier protein E2]-N6-octanoyl-L-lysine + Acyl-carrier protein (R12427, EC 2.3.1.181). Catalysed by lipoyl(octanoyl) transferase: lipB (MSHI_10530).
2. [Lipoyl-carrier protein E2]-N6-octanoyl-L-lysine <=> Enzyme N6-(dihydrolipoyl)lysine. [Lipoyl-carrier protein E2]-N6-octanoyl-L-lysine + [Fe-S] cluster scaffold protein carrying a [4Fe-4S]2+ cluster + 2 S-Adenosyl-L-methionine + 2 Reduced [2Fe-2S] ferredoxin + 8 H+ <=> Enzyme N6-(dihydrolipoyl)lysine + [Fe-S] cluster scaffold protein + 2 Hydrogen sulfide + 4 Fe2+ + 2 L-Methionine + 2 5'-Deoxyadenosine + 2 Oxidized [2Fe-2S] ferredoxin (R12423, EC 2.8.1.8). Catalysed by lipoyl synthase: lipA (MSHI_10520).
3. From the substrate of step 1: Octanoyl-[acp] <=> [Glycine cleavage system H]-N6-octanoyl-L-lysine. Octanoyl-[acp] + Glycine cleavage system H <=> [Glycine cleavage system H]-N6-octanoyl-L-lysine + Acyl-carrier protein (R12428, EC 2.3.1.181). Catalysed by lipoyl(octanoyl) transferase: lipB.
4. [Glycine cleavage system H]-N6-octanoyl-L-lysine <=> Dihydrolipoylprotein. [Glycine cleavage system H]-N6-octanoyl-L-lysine + [Fe-S] cluster scaffold protein carrying a [4Fe-4S]2+ cluster + 2 S-Adenosyl-L-methionine + 2 Reduced [2Fe-2S] ferredoxin + 8 H+ <=> Dihydrolipoylprotein + [Fe-S] cluster scaffold protein + 2 Hydrogen sulfide + 4 Fe2+ + 2 L-Methionine + 2 5'-Deoxyadenosine + 2 Oxidized [2Fe-2S] ferredoxin (R12424, EC 2.8.1.8). Catalysed by lipoyl synthase: lipA.

Serine biosynthesis, glycerate-3P => serine (module M00020, complete in this genome):
1. 3-Phospho-D-glycerate <=> 3-Phosphonooxypyruvate. 3-Phospho-D-glycerate + NAD+ <=> 3-Phosphonooxypyruvate + NADH + H+ (R01513, EC 1.1.1.95). Catalysed by D-3-phosphoglycerate dehydrogenase / 2-oxoglutarate reductase: serA (MSHI_06830), serA2 (MSHI_27120).
2. 3-Phosphonooxypyruvate <=> O-Phospho-L-serine. O-Phospho-L-serine + 2-Oxoglutarate <=> 3-Phosphonooxypyruvate + L-Glutamate (R04173, EC 2.6.1.52). Catalysed by phosphoserine aminotransferase: serC (MSHI_00490).
3. O-Phospho-L-serine <=> L-Serine. O-Phospho-L-serine + H2O <=> L-Serine + Orthophosphate (R00582, EC 3.1.3.3). Catalysed by phosphoserine phosphatase: serB2 (MSHI_06410).

Proline biosynthesis, glutamate => proline (module M00015, complete in this genome):
1. L-Glutamate <=> L-Glutamyl 5-phosphate. ATP + L-Glutamate <=> ADP + L-Glutamyl 5-phosphate (R00239, EC 2.7.2.11). Catalysed by glutamate 5-kinase: proB (MSHI_07740).
2. L-Glutamyl 5-phosphate <=> L-Glutamate 5-semialdehyde. L-Glutamate 5-semialdehyde + Orthophosphate + NADP+ <=> L-Glutamyl 5-phosphate + NADPH + H+ (R03313, EC 1.2.1.41). Catalysed by glutamate-5-semialdehyde dehydrogenase: proA (MSHI_07810).
3. L-Glutamate 5-semialdehyde <=> (S)-1-Pyrroline-5-carboxylate. L-Glutamate 5-semialdehyde <=> (S)-1-Pyrroline-5-carboxylate + H2O (R03314). Non-enzymatic.
4. (S)-1-Pyrroline-5-carboxylate <=> L-Proline. L-Proline + NADP+ <=> (S)-1-Pyrroline-5-carboxylate + NADPH + H+ (R01251, EC 1.5.1.2). Catalysed by pyrroline-5-carboxylate reductase: proC (MSHI_29390).

Acylglycerol degradation (module M00098, complete in this genome):
1. Triacylglycerol <=> 1,2-Diacyl-sn-glycerol. Triacylglycerol + H2O <=> 1,2-Diacyl-sn-glycerol + Fatty acid (R02250, EC 3.1.1.3). Catalysed by triacylglycerol lipase: PE_1 (MSHI_04140), PE_3 (MSHI_23300).
2. 1,2-Diacyl-sn-glycerol <=> 1-Acylglycerol. 1,2-Diacyl-sn-glycerol + H2O <=> 1-Acylglycerol + Fatty acid (R02687, EC 3.1.1.3). Catalysed by triacylglycerol lipase: PE_1, PE_3.
3. 1-Acylglycerol <=> Glycerol. 1-Acylglycerol + H2O <=> Glycerol + Fatty acid (R01351, EC 3.1.1.23). Catalysed by acylglycerol lipase: MSHI_32900.

Propanoyl-CoA metabolism, propanoyl-CoA => succinyl-CoA (module M00741, complete in this genome):
1. Propanoyl-CoA <=> (S)-Methylmalonyl-CoA. ATP + Propanoyl-CoA + HCO3- <=> ADP + Orthophosphate + (S)-Methylmalonyl-CoA (R01859, EC 6.4.1.3). Catalysed by acetyl-CoA/propionyl-CoA/long-chain acyl-CoA carboxylase, biotin carboxylase, biotin carboxyl carrier protein: accA3; acetyl-CoA/propionyl-CoA carboxylase carboxyl transferase subunit: accD6; propionyl-CoA/long-chain acyl-CoA carboxylase carboxyl transferase subunit: accD5; acyl-CoA carboxylase epsilon subunit: MSHI_25130.
2. (S)-Methylmalonyl-CoA <=> (R)-Methylmalonyl-CoA. (R)-Methylmalonyl-CoA <=> (S)-Methylmalonyl-CoA (R02765, EC 5.1.99.1). Catalysed by methylmalonyl-CoA/ethylmalonyl-CoA epimerase: MSHI_05440.
3. (R)-Methylmalonyl-CoA <=> Succinyl-CoA (R00833, EC 5.4.99.2). Catalysed by methylmalonyl-CoA mutase: mutB (MSHI_17110), mutA (MSHI_17120).

Dissimilatory nitrate reduction, nitrate => ammonia (module M00530, complete in this genome):
1. Nitrate <=> Nitrite. Nitrite + Acceptor + H2O <=> Nitrate + Reduced acceptor (R00798, EC 1.7.99.-). Catalysed by nitrate reductase / nitrite oxidoreductase, alpha subunit: MSHI_28400, MSHI_31500; nitrate reductase / nitrite oxidoreductase, beta subunit: narH_1 (MSHI_28390), narH_2 (MSHI_31490); nitrate reductase gamma subunit: MSHI_28370, MSHI_31470. Alternatively: Nitrate + Hydroquinone <=> Nitrite + Quinone + H2O (R09497, EC 1.7.5.1). Catalysed by nitrate reductase / nitrite oxidoreductase, alpha subunit: MSHI_28400, MSHI_31500; nitrate reductase / nitrite oxidoreductase, beta subunit: narH_1, narH_2; nitrate reductase gamma subunit: MSHI_28370, MSHI_31470.
2. Nitrite <=> Ammonia. Ammonia + 3 NAD+ + 2 H2O <=> Nitrite + 3 NADH + 3 H+ (R00787, EC 1.7.1.15). Catalysed by nitrite reductase (NADH) large subunit: nirB (MSHI_32260); nitrite reductase (NADH) small subunit: nirD (MSHI_32250).

Pyruvate oxidation, pyruvate => acetyl-CoA (module M00307, complete in this genome):
1. Pyruvate + Thiamin diphosphate => 2-(alpha-Hydroxyethyl)thiamine diphosphate. Pyruvate + Thiamin diphosphate <=> 2-(alpha-Hydroxyethyl)thiamine diphosphate + CO2 (R00014, EC 1.2.4.1, 2.2.1.6). Catalysed by pyruvate dehydrogenase E1 component subunit alpha: pdhA_1 (MSHI_09690); pyruvate dehydrogenase E1 component subunit beta: MSHI_09680; pyruvate dehydrogenase E1 component: aceE (MSHI_10210); acetolactate synthase I/II/III large subunit: ilvB, MSHI_17010, ilvX; acetolactate synthase I/III small subunit: ilvH.
2. 2-(alpha-Hydroxyethyl)thiamine diphosphate + Enzyme N6-(lipoyl)lysine <=> [Dihydrolipoyllysine-residue acetyltransferase] S-acetyldihydrolipoyllysine + Thiamin diphosphate (R03270, EC 1.2.4.1). Catalysed by pyruvate dehydrogenase E1 component subunit alpha: pdhA_1; pyruvate dehydrogenase E1 component subunit beta: MSHI_09680; pyruvate dehydrogenase E1 component: aceE.
3. [Dihydrolipoyllysine-residue acetyltransferase] S-acetyldihydrolipoyllysine => Acetyl-CoA + Enzyme N6-(dihydrolipoyl)lysine. Acetyl-CoA + Enzyme N6-(dihydrolipoyl)lysine <=> CoA + [Dihydrolipoyllysine-residue acetyltransferase] S-acetyldihydrolipoyllysine (R02569, EC 2.3.1.12). Catalysed by pyruvate dehydrogenase E2 component (dihydrolipoyllysine-residue acetyltransferase): MSHI_09670, dlaT (MSHI_10550).
Alternative to steps 1-3: Pyruvate <=> Acetyl-CoA. Pyruvate + CoA + NAD+ <=> Acetyl-CoA + CO2 + NADH + H+ (R00209, EC 1.2.1.104). Catalysed by pyruvate dehydrogenase E1 component subunit alpha: pdhA_1; pyruvate dehydrogenase E1 component subunit beta: MSHI_09680; pyruvate dehydrogenase E1 component: aceE; dihydrolipoyl dehydrogenase: lpdC; pyruvate dehydrogenase E2 component (dihydrolipoyllysine-residue acetyltransferase): MSHI_09670, dlaT. Alternatively: 2 Reduced ferredoxin + Acetyl-CoA + CO2 + 2 H+ <=> 2 Oxidized ferredoxin + Pyruvate + CoA (R01196, EC 1.2.7.11). Catalysed by 2-oxoglutarate/2-oxoacid ferredoxin oxidoreductase subunit alpha: korA; 2-oxoglutarate/2-oxoacid ferredoxin oxidoreductase subunit beta: korB.
4. Enzyme N6-(dihydrolipoyl)lysine <=> Enzyme N6-(lipoyl)lysine. Reaction R07618 (lpdC), as in step 6 of module M00009.

Phosphatidylcholine (PC) biosynthesis, PE => PC (module M00091, complete in this genome):
1. Phosphatidylethanolamine <=> Phosphatidyl-N-methylethanolamine. S-Adenosyl-L-methionine + Phosphatidylethanolamine <=> S-Adenosyl-L-homocysteine + Phosphatidyl-N-methylethanolamine (R02056, EC 2.1.1.17). Catalysed by phosphatidylethanolamine/phosphatidyl-N-methylethanolamine N-methyltransferase: MSHI_03360.
2. Phosphatidyl-N-methylethanolamine <=> Phosphatidyl-N-dimethylethanolamine. S-Adenosyl-L-methionine + Phosphatidyl-N-methylethanolamine <=> S-Adenosyl-L-homocysteine + Phosphatidyl-N-dimethylethanolamine (R03424, EC 2.1.1.71). Catalysed by phosphatidylethanolamine/phosphatidyl-N-methylethanolamine N-methyltransferase: MSHI_03360.
3. Phosphatidyl-N-dimethylethanolamine <=> Phosphatidylcholine. S-Adenosyl-L-methionine + Phosphatidyl-N-dimethylethanolamine <=> S-Adenosyl-L-homocysteine + Phosphatidylcholine (R01320, EC 2.1.1.71). Catalysed by phosphatidylethanolamine/phosphatidyl-N-methylethanolamine N-methyltransferase: MSHI_03360.

Phosphatidylethanolamine (PE) biosynthesis, PA => PS => PE (module M00093, complete in this genome):
1. Phosphatidate <=> CDP-diacylglycerol. CTP + Phosphatidate <=> Diphosphate + CDP-diacylglycerol (R01799, EC 2.7.7.41). Catalysed by phosphatidate cytidylyltransferase: cdsA (MSHI_22330).
2. CDP-diacylglycerol <=> Phosphatidylserine. CDP-diacylglycerol + L-Serine <=> CMP + Phosphatidylserine (R01800, EC 2.7.8.8). Catalysed by CDP-diacylglycerol---serine O-phosphatidyltransferase: pssA (MSHI_30060).
3. Phosphatidylserine <=> Phosphatidylethanolamine. Phosphatidylserine <=> Phosphatidylethanolamine + CO2 (R02055, EC 4.1.1.65). Catalysed by phosphatidylserine decarboxylase: psd (MSHI_30050).

Arginine biosynthesis, ornithine => arginine (module M00844, complete in this genome):
1. Carbamoyl phosphate + L-Ornithine <=> L-Citrulline. Carbamoyl phosphate + L-Ornithine <=> Orthophosphate + L-Citrulline (R01398, EC 2.1.3.3). Catalysed by ornithine carbamoyltransferase: argF (MSHI_15500).
2. L-Citrulline + L-Aspartate <=> N-(L-Arginino)succinate. ATP + L-Citrulline + L-Aspartate <=> AMP + Diphosphate + N-(L-Arginino)succinate (R01954, EC 6.3.4.5). Catalysed by argininosuccinate synthase: argG (MSHI_15480).
3. N-(L-Arginino)succinate <=> L-Arginine + Fumarate. N-(L-Arginino)succinate <=> Fumarate + L-Arginine (R01086, EC 4.3.2.1). Catalysed by argininosuccinate lyase: argH (MSHI_15470).

GDP-Man biosynthesis, Fru-6P => GDP-Man (module M01000, complete in this genome):
1. D-Fructose 6-phosphate <=> D-Mannose 6-phosphate. D-Mannose 6-phosphate <=> D-Fructose 6-phosphate (R00772, EC 5.3.1.8). Catalysed by mannose-6-phosphate isomerase: manA (MSHI_24830).
2. D-Mannose 6-phosphate <=> D-Mannose 1-phosphate (R01818, EC 5.4.2.8). Catalysed by phosphomannomutase: manB (MSHI_24850), pmmB (MSHI_25590).
3. D-Mannose 1-phosphate <=> GDP-mannose. GTP + D-Mannose 1-phosphate <=> Diphosphate + GDP-mannose (R00885, EC 2.7.7.13). Catalysed by mannose-1-phosphate guanylyltransferase: rmlA2 (MSHI_24950).

Cysteine biosynthesis, serine => cysteine (module M00021, complete in this genome):
1. L-Serine <=> O-Acetyl-L-serine. L-Serine + Acetyl-CoA <=> O-Acetyl-L-serine + CoA (R00586, EC 2.3.1.30). Catalysed by serine O-acetyltransferase: cysE (MSHI_08710).
2. O-Acetyl-L-serine + Hydrogen sulfide <=> L-Cysteine. O-Acetyl-L-serine + Hydrogen sulfide <=> L-Cysteine + Acetate (R00897, EC 2.5.1.47). Catalysed by cysteine synthase: cysK (MSHI_08720), MSHI_37440.

UDP-Gal biosynthesis, Gal => UDP-Gal (module M00554, complete in this genome):
1. alpha-D-Galactose <=> alpha-D-Galactose 1-phosphate. ATP + alpha-D-Galactose <=> ADP + alpha-D-Galactose 1-phosphate (R01092, EC 2.7.1.6). Catalysed by galactokinase: galK (MSHI_28300).
2. alpha-D-Galactose 1-phosphate <=> UDP-alpha-D-galactose. UDP-glucose + alpha-D-Galactose 1-phosphate <=> D-Glucose 1-phosphate + UDP-alpha-D-galactose (R00955, EC 2.7.7.12). Catalysed by UDPglucose--hexose-1-phosphate uridylyltransferase: galT (MSHI_28310).

Phosphate acetyltransferase-acetate kinase pathway, acetyl-CoA => acetate (module M00579, complete in this genome):
1. Acetyl-CoA <=> Acetyl phosphate. Acetyl-CoA + Orthophosphate <=> CoA + Acetyl phosphate (R00230, EC 2.3.1.8). Catalysed by phosphate acetyltransferase: pta (MSHI_30480).
2. Acetyl phosphate <=> Acetate. ATP + Acetate <=> ADP + Acetyl phosphate (R00315, EC 2.7.2.1). Catalysed by acetate kinase: ackA (MSHI_30470).

Proline degradation, proline => glutamate (module M00970, complete in this genome):
1. L-Proline <=> (S)-1-Pyrroline-5-carboxylate. L-Proline + Quinone <=> (S)-1-Pyrroline-5-carboxylate + Hydroquinone (R01253, EC 1.5.5.2). Catalysed by proline dehydrogenase: MSHI_03980.
2. (S)-1-Pyrroline-5-carboxylate <=> L-Glutamate 5-semialdehyde. L-Glutamate 5-semialdehyde <=> (S)-1-Pyrroline-5-carboxylate + H2O (R03314). Non-enzymatic.
3. L-Glutamate 5-semialdehyde <=> L-Glutamate. L-Glutamate 5-semialdehyde + NADP+ + H2O <=> L-Glutamate + NADPH + H+ (R13148, EC 1.2.1.88). Catalysed by 1-pyrroline-5-carboxylate dehydrogenase: rocA (MSHI_03970).

UDP-Galf biosynthesis, UDP-Glc => UDP-Galf (module M01004, complete in this genome):
1. UDP-glucose <=> UDP-alpha-D-galactose (R00291, EC 5.1.3.2). Catalysed by UDP-glucose 4-epimerase: MSHI_29370, galE1 (MSHI_37890).
2. UDP-alpha-D-galactose <=> UDP-alpha-D-galactofuranose (R00505, EC 5.4.99.9). Catalysed by UDP-galactopyranose mutase: glf (MSHI_34200).

Reductive citrate cycle (Arnon-Buchanan cycle) (module M00173, partly present):
1. Acetyl-CoA <=> Pyruvate. Reaction R01196 (korA, korB), as in the alternative to steps 1-3 of module M00307.
2. Pyruvate <=> Phosphoenolpyruvate. ATP + Pyruvate + H2O <=> AMP + Phosphoenolpyruvate + Orthophosphate (R00199, EC 2.7.9.2). Catalysed by pyruvate, water dikinase: MSHI_09810. Alternatively: ATP + Pyruvate + Orthophosphate <=> AMP + Phosphoenolpyruvate + Diphosphate (R00206, EC 2.7.9.1). Catalysed by pyruvate, orthophosphate dikinase: ppdK (MSHI_03320).
3. Phosphoenolpyruvate <=> Oxaloacetate. Reaction R00345. No gene is listed for this step.
